Gut microbiome atlas model msp_0512: Pyruvate metabolism
Organism: [Firmicutes] bacterium CAG:321 (metagenomic species pangenome msp_0512)
8 reactions.
The model file names no subsystems; reactions are grouped by the subsystem or pathway that their identifiers have in BiGG, VMH, KEGG or MetaCyc, so a group may be only a fragment of its pathway.

1. ATP:pyruvate,orthophosphate phosphotransferase, EC 2.7.9.1
   PPi + AMP + Phosphoenolpyruvate -> ATP + Phosphate + Pyruvate + H+  (cytosol)

2. Acetyl-CoA:formate C-acetyltransferase, EC 2.3.1.54
   CoA + Pyruvate -> Acetyl-CoA + Formate  (cytosol)

3. (S)-Malate:NADP+ oxidoreductase(oxaloacetate-decarboxylating), EC 1.1.1.38, 1.1.1.39, 1.1.1.40, 4.1.1.3
   NAD + L-Malate <-> NADH + CO2 + Pyruvate  (cytosol)

4. (S)-Malate:NADP+ oxidoreductase(oxaloacetate-decarboxylating), EC 1.1.1.38, 1.1.1.39, 1.1.1.40, 4.1.1.3
   NADP + L-Malate <-> NADPH + CO2 + Pyruvate  (cytosol)

5. Oxaloacetate carboxy-lyase, EC 4.1.1.3
   Oxaloacetate + H+ -> CO2 + Pyruvate  (cytosol)

6. Acetyl adenylate:CoA ligase (AMP-forming), EC 6.2.1.1
   CoA + Acetyl adenylate -> AMP + Acetyl-CoA  (cytosol)

7. Acetate:CoA ligase (AMP-forming), EC 6.2.1.1
   PPi + Acetyl adenylate -> ATP + Acetate + H+  (cytosol)

8. S-(2-Hydroxyacyl)glutathione hydrolase, EC 3.1.2.6
   H2O + (R)-S-Lactoylglutathione -> GSH + H+ + D-Lactate  (cytosol)